AGORA2 Salmonella enterica subsp enterica serovar Newport str CVM 22425: Beta-alanine metabolism
Organism: Salmonella enterica subsp enterica serovar Newport str CVM 22425
10 reactions and 16 genes.

reaction | equation | compartment | EC | gene rule | PMID
13DAMPPOX: 1, 3-Diaminopropane:Oxygen Oxidoreductase (Deaminating) | trimethylenediaminium + H2O + O2 => beta-Aminopropion aldehyde + Hydrogen peroxide + Ammonium | cytosol | - | WP_001094307.1 | -
BAMPPALDOX: Beta-Aminopropion Aldehyde:NAD+ Oxidoreductase | beta-Aminopropion aldehyde + H2O + NAD+ => beta-alanine + 2 H+ + NADH | cytosol | - | SEEN425_RS15940 or WP_000183994.1 or WP_000153505.1 | -
BAMHH: beta-Alanyl-N(pai)-methyl-L-histidine hydrolase | Anserine + H2O <=> 3-Methylhistidine + beta-alanine | cytosol | - | WP_000444529.1 | -
CEBALAOR: N-(D-1-carboxyethyl)-beta-alanine:NAD+ oxidoreductase(beta-alanine-forming) | beta-Alanopine + H2O + NAD+ <=> beta-alanine + H+ + NADH + Pyruvate | cytosol | - | SEEN425_RS24155 | -
NABALAAH: N-Acetyl-beta-alanine amidohydrolase | H2O + N-Acetyl-beta-alanine <=> Acetate + beta-alanine | cytosol | - | WP_000271186.1 or SEEN425_RS02450 | -
ABUTD: Aminobutyraldehyde Dehydrogenase | 4-Aminobutanal + H2O + NAD+ => 4-Aminobutanoate + 2 H+ + NADH | cytosol | 1.2.1.-, 1.2.1.19, 1.2.1.3 | (WP_000183994.1 or WP_000153505.1 or SEEN425_RS15940) or SEEN425_RS07815 or (WP_001289141.1 or WP_000799940.1 or SEEN425_RS18020) | -
ABUTR: 4-Aminobutyraldehyde:nad[c]+ oxidoreductase | 4-Aminobutanal + H2O + NADP+ <=> 4-Aminobutanoate + 2 H+ + NADPH | cytosol | 1.2.1.3 | WP_000183994.1 or WP_000153505.1 or SEEN425_RS15940 | -
AMAMTi: 3-Aminopropanoate:2-oxoglutarate aminotransferase, irreversible | L-glutamate + 3-oxopropanoate => 2-Oxoglutarate + beta-alanine | cytosol | 2.6.1.19, 2.6.1.55 | WP_000612080.1 | -
ASP1DC: Aspartate 1-Decarboxylase | L-aspartate + H+ => beta-alanine + CO2 | cytosol | 4.1.1.11, 4.1.1.15 | 796730.3.1847.peg | -
BACOAAL: beta-Alanyl-CoA cmmonia-lyase | beta-Alanyl-CoA <=> H+ + Ammonium + acryloyl-CoA(4-) | cytosol | - | WP_001230047.1 or SEEN425_RS21210 | -